Histidine metabolism in Planococcus glaciei
Subsystem of 459472.19 (emmamglass/ProbioticsAndWomensHealth), a genome-scale metabolic model of Planococcus glaciei. It holds 13 reactions and 17 genes.
The model file names no subsystems; reactions are grouped by the subsystem or pathway that their identifiers have in BiGG, VMH, KEGG or MetaCyc, so a group may be only a fragment of its pathway.
The model names genes by KEGG entries, such as pgq:FK545_01130. These are probably homologs, not this organism's own genes.

1. Imidazole acetaldehyde:NAD+ oxidoreductase, EC 1.2.1.3
   Imidazole acetaldehyde + H2O + NAD <=> 4-Imidazoleacetate + NADH + 2 H+  (cytosol)
   Genes: pgq:FK545_01130 or sld:T261_0279

2. Phosphoribosyladenosine Triphosphate:Pyrophosphate Phosphoribosyltransferase, EC 2.4.2.17
   ATP + PRPP => PPi + H+ + Phosphoribosyl-ATP  (cytosol)
   Genes: pdg:BCM40_11065 or pgq:FK545_13675

3. Phosphoribosyl-Atp Pyrophosphatase, EC 3.6.1.31
   Phosphoribosyl-ATP + H2O => Phosphoribosyl-AMP + PPi + 2 H+  (cytosol)
   Genes: pgq:FK545_13705

4. 1-(5-phospho-D-ribosyl)-AMP 1,6-hydrolase, EC 3.5.4.19
   H2O + Phosphoribosyl-AMP <=> phosphoribosylformiminoaicar-phosphate  (cytosol)
   Genes: pgq:FK545_13705

5. 1-(5-Phosphoribosyl)-5-[(5-Phosphoribosylamino)Methylideneamino]Imidazole-4-Carboxamide Ketol-Isomerase, EC 5.3.1.16
   phosphoribosylformiminoaicar-phosphate <=> phosphoribulosylformimino-AICAR-phosphate  (cytosol)
   Genes: pdg:BCM40_11040

6. GLUTAMIDOTRANS-RXN, EC 2.4.2.-, 4.1.3.-, 4.3.2.10
   phosphoribulosylformimino-AICAR-phosphate + L-Glutamine => D-erythro-imidazol-glycerol-phosphate + AICAR + L-Glutamate + H+  (cytosol)
   Genes: pgq:FK545_13690 or pgq:FK545_13700

7. 5-Amino-2-oxopentanoate:2-oxoglutarate aminotransferase, EC 2.6.1.9
   imidazole acetol-phosphate + L-Glutamate <=> L-histidinol-phosphate + 2-Oxoglutarate  (cytosol)
   Genes: pgq:FK545_08650

8. HISTIDPHOS-RXN, EC 3.1.3.15
   H2O + L-histidinol-phosphate => Phosphate + L-Histidinol  (cytosol)
   Genes: pgq:FK545_14645 or dms:E8L03_09040

9. Histidinol dehydrogenase, EC 1.1.1.23
   L-Histidinol + NAD <=> NADH + H+ + L-Histidinal  (cytosol)
   Genes: bcv:Bcav_2396 or pgq:FK545_13680 or cdf:CD630_15820

10. Histidinal dehydrogenase, EC 1.1.1.23
   L-Histidinal + H2O + NAD <=> L-Histidine + NADH + 2 H+  (cytosol)
   Genes: bcv:Bcav_2396 or pgq:FK545_13680 or cdf:CD630_15820

11. N-Formimino-L-glutamate formiminohydrolase, EC 3.5.3.8
   Formamide + L-Glutamate => N-Formimino-L-glutamate + H2O  (cytosol)
   Genes: pgq:FK545_11035

12. D-erythro-1-(Imidazol-4-yl)glycerol 3-phosphate hydro-lyase, EC 4.2.1.19
   D-erythro-imidazol-glycerol-phosphate => H2O + imidazole acetol-phosphate  (cytosol)
   Genes: play:DNR44_015170

13. 4-imidazolone-5-propanoate amidohydrolase, EC 3.5.2.7
   4-Imidazolone-5-propanoate + H2O => N-Formimino-L-glutamate  (cytosol)
   Genes: aul:DCC27_005055

Genes: pgq:FK545_13690, pgq:FK545_13700, pgq:FK545_13705, pgq:FK545_08650, bcv:Bcav_2396, pgq:FK545_13680, cdf:CD630_15820, pgq:FK545_11035, pgq:FK545_14645, dms:E8L03_09040, pgq:FK545_01130, sld:T261_0279, pdg:BCM40_11065, pgq:FK545_13675, aul:DCC27_005055, play:DNR44_015170, pdg:BCM40_11040